Steroid degradation in Salmonella enterica subsp. enterica serovar Javiana str. CFSAN001992
Subsystem of Path2Models BMID000000142227, a genome-scale metabolic model of Salmonella enterica subsp. enterica serovar Javiana str. CFSAN001992. It holds 6 reactions.
The model assigns no subsystems; reactions are grouped by the KEGG pathway of their KEGG reaction, so a group may be only a fragment of its pathway. Arrows are two-way because the pipeline did not curate directions.

- H2O + 3-Hydroxy-5,9,17-trioxo-4,5:9,10-disecoandrosta-1(10),2-dien-4-oate <-> H(+) + 2-Hydroxy-cis-hex-2,4-dienoate + 9,17-dioxo-1,2,3,4,10,19-hexanorandrostan-5-oate in the intracellular. 4,5:9,10-diseco-3-hydroxy-5,9,17-trioxoandrosta-1(10),2-diene-4-oate hydrolase ( (2Z,4Z)-2-hydroxyhexa-2,4-dienoate-forming) (EC 3.7.1.17), no gene assigned.
- H(+) + 3-Hydroxy-5,9,17-trioxo-4,5:9,10-disecoandrosta-1(10),2-dien-4-oate <-> 3,4-dihydroxy-9,10-secoandrosta-1,3,5(10)-triene-9,17-dione + dioxygen in the intracellular. 3,4-Dihydroxy-9,10-secoandrosta-1,3,5(10)-triene-9,17-dione:oxygen 4,5-oxidoreductase (decyclizing) (EC 1.13.11.25), no gene assigned.
- H(+) + H2O + 3,4-dihydroxy-9,10-secoandrosta-1,3,5(10)-triene-9,17-dione + flavin mononucleotide <-> FMNH2 + dioxygen + 3-hydroxy-9,10-secoandrosta-1,3,5(10)-triene-9,17-dione in the intracellular. 3-hydroxy-9,10-secoandrosta-1,3,5(10)-triene-9,17-dione,FMNH2:oxygen oxidoreductase (EC 1.14.14.12), no gene assigned.
- 3-hydroxy-9,10-secoandrosta-1,3,5(10)-triene-9,17-dione <-> 9alpha-hydroxyandrosta-1,4-diene-3,17-dione in the intracellular. R09885, no gene assigned.
- H2O + 9alpha-hydroxyandrosta-1,4-diene-3,17-dione + NAD(+) <-> H(+) + NADH(2-) + androsta-1,4-diene-3,17-dione + dioxygen in the intracellular. androsta-1,4-diene-3,17-dione,NADH:oxygen oxidoreductase (9alpha-hydroxylating) (EC 1.14.13.142), no gene assigned.
- androstenedione + an oxidized electron acceptor <-> AH2 + androsta-1,4-diene-3,17-dione in the intracellular. androstenedione:acceptor Delta1-oxidoreductase (EC 1.3.99.4), no gene assigned.